One subsystem of Lactobacillus plantarum strain Nizo2830 (Tjmoutinho/Lactobacillus), a genome-scale metabolic model of Lactiplantibacillus plantarum: 3 reactions and 8 genes.
The model file names no subsystems; reactions are grouped by the subsystem or pathway that their identifiers have in BiGG, VMH, KEGG or MetaCyc, so a group may be only a fragment of its pathway.

1. ATP:glycerol 3-phosphotransferase, EC 2.7.1.30
   ATP + Glycerol <-> ADP + H+ + Glycerol-3-phosphate  (cytosol)
   Genes: 1590_._213_._peg_._1351 or 1590_._213_._peg_._2913

2. Glycerol:NAD+ oxidoreductase, EC 1.1.1.-, 1.1.1.1, 1.1.1.21
   NAD + Glycerol <-> NADH + H+ + D-Glyceraldehyde  (cytosol)
   Genes: 1590_._213_._peg_._2058 or 1590_._213_._peg_._2399 or 1590_._213_._peg_._2534 or 1590_._213_._peg_._2870 or 1590_._213_._peg_._291

3. propane-1,3-diol:NAD+ 1-oxidoreductase, EC 1.1.1.202
   NAD + 1,3-Propanediol <-> NADH + H+ + 3-Hydroxypropanal  (cytosol)
   Genes: 1590_._213_._peg_._2533 or 1590_._213_._peg_._2533

Subsystem: Glycerolipid metabolism